One subsystem of blankName (saracardoso/Metabolic_Models), a genome-scale metabolic model of Homo sapiens: 65 reactions and 53 genes.

- citrulline + H+ + Pi → carbamoyl-phosphate + ornithine in the mitochondria. MAR03809 (EC 2.1.3.3), encoded by OTC. PMID 12788037, 893420. Closed in the default model.
- AKG + ornithine ⇌ glutamate + L-glutamate 5-semialdehyde in the mitochondria. MAR03807 (EC 2.6.1.13), encoded by OAT. PMID 11465067, 3816496, 6819292.
- glutamate + 2 H+ + NADH → H2O + L-glutamate 5-semialdehyde + NAD+ in the mitochondria. MAR03806 (EC 1.5.1.12), encoded by ALDH4A1. PMID 1286669, 2211729. Closed in the default model.
- ATP + glutamate → ADP + glutamyl-5-phosphate in the mitochondria. MAR03895 (EC 2.7.2.11), encoded by ALDH18A1. PMID 10736367, 8761662.
- glutamyl-5-phosphate + H+ + NADPH → L-glutamate 5-semialdehyde + NADP+ + Pi in the mitochondria. MAR03897 (EC 1.2.1.41), encoded by ALDH18A1. PMID 10736367, 8761662.
- acetyl-CoA + glutamate → CoA + H+ + N-acetyl-L-glutamate in the mitochondria. MAR08416, encoded by NAGS. Closed in the default model.
- arginine + H2O → ornithine + urea in the cytosol. MAR03816 (EC 3.5.3.1), encoded by ARG2 or ARG1. PMID 12055339, 3583682, 743206, 9144563.
- H+ + ornithine → CO2 + putrescine in the cytosol. MAR04212 (EC 4.1.1.17), encoded by ODC1. PMID 10623504, 15670771, 6853503, 8608396.
- putrescine + S-adenosylmethioninamine → 5-methylthioadenosine + H+ + spermidine in the cytosol. MAR04075 (EC 2.5.1.16), encoded by SRM. PMID 2730590, 3109311.
- 5-methylthioadenosine + Pi → adenine + methylthioribose-1p in the cytosol. MAR05384 (EC 2.4.2.28), encoded by MTAP. PMID 1903946, 415762, 5378381, 7732755.
- S-adenosylmethioninamine + spermidine → 5-methylthioadenosine + H+ + spermine in the cytosol. MAR04077 (EC 2.5.1.16, 2.5.1.22), encoded by SMS or SRM. PMID 2730590, 3109311.
- CoA + H+ + N1-acetylspermidine ⇌ acetyl-CoA + spermidine in the cytosol. MAR06938 (EC 2.3.1.57), encoded by SAT1 or SAT2. PMID 10978316.
- CoA + H+ + N8-acetylspermidine ⇌ acetyl-CoA + spermidine in the cytosol. MAR06940, no gene assigned.
- acetyl-CoA + putrescine → CoA + H+ + N-acetylputrescine in the cytosol. MAR08603 (EC 2.3.1.57), encoded by SAT1 or SAT2.
- H2O + N-acetylputrescine + O2 → H+ + H2O2 + N4-acetylaminobutanal + NH3 in the cytosol. MAR08604 (EC 1.4.3.4), encoded by AOC1 or MAOB or AOC3 or AOC2 or MAOA.
- H2O + N4-acetylaminobutanal + NAD+ → 4-acetamidobutanoate + 2 H+ + NADH in the cytosol. MAR08605 (EC 1.2.1.3), encoded by ALDH3A2 or ALDH2 or ALDH1B1 or ALDH9A1 or ALDH7A1.
- dehydrospermidine + H+ + NADH ⇌ NAD+ + spermidine in the cytosol. MAR06965 (EC 2.5.1.46), encoded by DHPS. PMID 9188485, 9188485, 9188485, 9188485.
- H2O + O2 + putrescine → 4-aminobutanal + H+ + H2O2 + NH3 in the cytosol. MAR08606 (EC 1.4.3.22), encoded by AOC1 or AOC2. Closed in the default model.
- H2O + N-acetylornithine ⇌ acetate + ornithine in the cytosol. MAR08425 (EC 3.5.1.14), encoded by ABHD14A-ACY1 or ACY1.
- arginine + H2O → citrulline + H+ + NH3 in the cytosol. MAR03832 (EC 3.5.3.6), no gene assigned. Closed in the default model.
- CO2 + H2O → H+ + HCO3- in the mitochondria. MAR03956 (EC 4.2.1.1), encoded by CA5B or CA5A.
- H+ + SAM → CO2 + S-adenosylmethioninamine in the cytosol. MAR04073 (EC 4.1.1.50), encoded by AMD1. PMID 1764068.
- arginine + H+ + NADPH + O2 → H2O + N-(omega)-hydroxyarginine + NADP+ in the cytosol. MAR04190 (EC 1.14.13.39), encoded by NOS2 or NOS1 or NOS3. PMID 11125020, 7515853. Closed in the default model.
- 2 N-(omega)-hydroxyarginine + NADPH + 2 O2 → 2 citrulline + H+ + 2 H2O + NADP+ + 2 NO in the cytosol. MAR03993 (EC 1.14.13.39), encoded by NOS2 or NOS1 or NOS3. Closed in the default model.
- arginine + H+ → agmatine + CO2 in the mitochondria. MAR04191 (EC 4.1.1.19), encoded by AZIN2. PMID 10800966, 14738999. Closed in the default model.
- agmatine + H2O → putrescine + urea in the mitochondria. MAR04424 (EC 3.5.3.11), encoded by AGMAT. PMID 11804860, 14648699. Closed in the default model.
- H+ + ornithine → CO2 + putrescine in the extracellular. MAR04422 (EC 4.1.1.17), encoded by ODC1. PMID 10623504, 15670771, 6853503, 8608396.
- H2O + O2 + putrescine → 4-aminobutanal + H+ + H2O2 + NH3 in the extracellular. MAR04423 (EC 1.4.3.10, 1.4.3.6), encoded by AOC1 or AOC3 or AOC2. PMID 12072962, 15795708, 17006978, 6403048. Closed in the default model.
- creatine + H+ + SAH ⇌ guanidinoacetate + SAM in the cytosol. MAR04583 (EC 2.1.1.2), encoded by GAMT. PMID 11165387, 12969151, 13192118, 15465786, 8547310.
- H2O + O2 + spermine → H+ + H2O2 + NH3 + spermine monoaldehyde in the extracellular. MAR06932 (EC 1.4.3.6, 1.4.3.21, 1.4.3.22), encoded by AOC1 or AOC3 or AOC2. PMID 7040832, 10047787. Closed in the default model.
- H2O + O2 + spermine monoaldehyde → H+ + H2O2 + NH3 + spermine dialdehyde in the extracellular. MAR06935 (EC 1.4.3.6, 1.4.3.21, 1.4.3.22), encoded by AOC1 or AOC3 or AOC2. PMID 10047787, 7040832. Closed in the default model.
- H2O + O2 + spermidine → H+ + H2O2 + NH3 + spermidine monoaldehyde 1 in the extracellular. MAR06942 (EC 1.4.3.6, 1.4.3.21, 1.4.3.22), encoded by AOC1 or AOC3 or AOC2. PMID 10047787, 7040832. Closed in the default model.
- H2O + O2 + spermidine monoaldehyde 1 → H+ + H2O2 + NH3 + spermidine dialdehyde in the extracellular. MAR06948 (EC 1.4.3.6, 1.4.3.21, 1.4.3.22), encoded by AOC1 or AOC3 or AOC2. PMID 7040832, 10047787. Closed in the default model.
- H2O + O2 + spermidine → H+ + H2O2 + NH3 + spermidine monoaldehyde 2 in the extracellular. MAR06945 (EC 1.4.3.6, 1.4.3.21, 1.4.3.22), encoded by AOC1 or AOC3 or AOC2. PMID 7040832, 10047787. Closed in the default model.
- H2O + O2 + spermidine monoaldehyde 2 → H+ + H2O2 + NH3 + spermidine dialdehyde in the extracellular. MAR06951 (EC 1.4.3.6, 1.4.3.21, 1.4.3.22), encoded by AOC1 or AOC3 or AOC2. PMID 10047787, 7040832. Closed in the default model.
- 1,3-diaminopropane + 1-pyrroline ⇌ dehydrospermidine in the cytosol. MAR06966 (EC 2.5.1.46), encoded by DHPS. PMID 9188485, 9188485, 9188485, 9188485.
- arginine + H2O → ornithine + urea in the mitochondria. MAR08426 (EC 3.5.3.1), encoded by ARG2 or ARG1.
- ADP + creatine-phosphate + H+ → ATP + creatine in the mitochondria. MAR08427 (EC 2.7.3.2), encoded by CKM or CKMT2 or CKB or CKMT1A or CKMT1B. Closed in the default model.
- creatine-phosphate → creatinine + Pi in the cytosol. MAR08431, no gene assigned.
- FAD + sarcosine + THF → 5,10-methylene-THF + FADH2 + glycine in the mitochondria. MAR08432 (EC 1.5.8.3), encoded by SARDH.
- 2,3-diketo-5-methylthiopentyl-1-phosphate + H2O + O2 → 4-methylthio-2-oxobutanoic acid + formate + 2 H+ + Pi in the cytosol. 2, 3-Diketo-5-Methylthio-1-Phosphopentane Degradation Reaction, no gene assigned. PMID 2543672. Closed in the default model.
- 4-methylthio-2-oxobutanoic acid + glutamine + 2 H+ → glutamate + methionine in the cytosol. MAR08607, no gene assigned. Closed in the default model.
- arginine + 2 NADPH + 2 O2 → citrulline + 2 H2O + 2 NADP+ + NO in the cytosol. L-Arginine, NADPH:Oxygen Oxidoreductase (Nitric-Oxide-Forming) (EC 1.14.13.39), encoded by NOS2 or NOS1 or NOS3. PMID 11125020, 7515853.
- 1-pyrroline-5-carboxylate + H+ + H2O → L-glutamate 5-semialdehyde in the cytosol. MAR03819 (EC 1.5.1.12), encoded by ALDH4A1. Closed in the default model.
- 1-pyrroline-5-carboxylate + H+ + H2O → L-glutamate 5-semialdehyde in the mitochondria. MAR03820 (EC 1.5.1.12), encoded by ALDH4A1. PMID 1286669, 2211729, 8621661. Closed in the default model.
- 1-pyrroline-5-carboxylate + 2 H+ + NADPH → NADP+ + proline in the cytosol. MAR03833 (EC 1.5.1.2), encoded by PYCR3 or PYCR2 or PYCR1 or LEFTY1. PMID 12514185, 2722838, 3768405, 6250440. Closed in the default model.
- AKG + O2 + proline → CO2 + succinate + trans-4-hydroxy-L-proline in the cytosol. MAR04776 (EC 1.14.11.2), encoded by P4HA2 or P4HA1 or P4HA3. Closed in the default model.
- NAD+ + trans-4-hydroxy-L-proline → 2 H+ + L-1-pyrroline-3-hydroxy-5-carboxylate + NADH in the cytosol. MAR04778 (EC 1.5.1.2), encoded by PYCR3 or PYCR2 or PYCR1 or LEFTY1. PMID 12514185, 3768405, 6250440, 675382. Closed in the default model.
- NADP+ + trans-4-hydroxy-L-proline → 2 H+ + L-1-pyrroline-3-hydroxy-5-carboxylate + NADPH in the cytosol. MAR04780 (EC 1.5.1.2), encoded by PYCR3 or PYCR2 or PYCR1 or LEFTY1. PMID 12514185, 3768405, 6250440, 675382. Closed in the default model.
- FAD + proline → 1-pyrroline-5-carboxylate + FADH2 + H+ in the cytosol. MAR08610 (EC 1.5.99.8), encoded by PRODH2. Closed in the default model.
- 1-pyrroline-5-carboxylate + 2 H+ + NADH → NAD+ + proline in the cytosol. MAR03835 (EC 1.5.1.2), encoded by PYCR3 or PYCR2 or PYCR1 or LEFTY1. PMID 12376638, 12514185, 16730026, 3768405, 6250440, 9003320. Closed in the default model.
- 1-pyrroline-5-carboxylate + 2 H+ + NADH → NAD+ + proline in the mitochondria. MAR03837 (EC 1.5.1.2), encoded by PYCR3 or PYCR2 or PYCR1 or LEFTY1. Closed in the default model.
- AKG + O2 + proline → CO2 + succinate + trans-4-hydroxy-L-proline in the mitochondria. MAR04777 (EC 1.14.11.2), encoded by P4HA2 or P4HA1 or P4HA3. Closed in the default model.
- NAD+ + trans-4-hydroxy-L-proline → 2 H+ + L-1-pyrroline-3-hydroxy-5-carboxylate + NADH in the mitochondria. MAR04779 (EC 1.5.1.2), encoded by PYCR3 or PYCR2 or PYCR1 or LEFTY1. PMID 12514185, 3768405, 6250440, 675382. Closed in the default model.
- 2 H2O + L-1-pyrroline-3-hydroxy-5-carboxylate + NAD+ → H+ + L-erythro-4-hydroxyglutamate + NADH in the mitochondria. MAR04784 (EC 1.5.1.12), encoded by ALDH4A1. PMID 1286669, 15535970, 2211729. Closed in the default model.
- AKG + L-erythro-4-hydroxyglutamate → 4-hydroxy-2-oxoglutarate + glutamate in the mitochondria. MAR04786 (EC 2.6.1.1, 2.6.1.23), encoded by GOT1 or GOT2.
- 4-hydroxy-2-oxoglutarate → glyoxalate + pyruvate in the mitochondria. MAR04787 (EC 4.1.3.16), encoded by HOGA1.
- 2 H+ + L-erythro-4-hydroxyglutamate + NADH → H2O + L-4-hydroxyglutamate semialdehyde + NAD+ in the mitochondria. MAR08097 (EC 1.5.1.12), encoded by ALDH4A1. Closed in the default model.
- L-erythro-4-hydroxyglutamate + OAA → 4-hydroxy-2-oxoglutarate + aspartate in the mitochondria. MAR08098 (EC 2.6.1.21), encoded by GOT2.
- 2 H2O + L-1-pyrroline-3-hydroxy-5-carboxylate + NADP+ → H+ + L-erythro-4-hydroxyglutamate + NADPH in the mitochondria. MAR04785 (EC 1.5.1.12), encoded by ALDH4A1. PMID 1286669, 2211729.
- H+ + H2O + L-1-pyrroline-3-hydroxy-5-carboxylate → L-4-hydroxyglutamate semialdehyde in the mitochondria. MAR08096 (EC 1.5.1.12), encoded by ALDH4A1. Closed in the default model.
- NADP+ + trans-4-hydroxy-L-proline → 2 H+ + L-1-pyrroline-3-hydroxy-5-carboxylate + NADPH in the mitochondria. MAR04781 (EC 1.5.1.2), encoded by PYCR3 or PYCR2 or PYCR1 or LEFTY1. PMID 12514185, 3768405, 6250440, 675382.
- FAD + proline → 1-pyrroline-5-carboxylate + FADH2 + H+ in the mitochondria. MAR08611 (EC 1.5.99.8), encoded by PRODH or PRODH2. Closed in the default model.
- 1-pyrroline-5-carboxylate + H+ + ubiquinol → proline + ubiquinone in the mitochondria. MAR03838 (EC 1.5.99.8), encoded by PRODH or PRODH2. PMID 18506409. Closed in the default model.
- 1-pyrroline-5-carboxylate + 2 H+ + NADPH → NADP+ + proline in the mitochondria. MAR08609 (EC 1.5.1.2), encoded by PYCR3 or PYCR2 or PYCR1 or LEFTY1. Closed in the default model.

Subsystem: Arginine and proline metabolism